iMM904_NADcorrected_1127_FTHFLm_YPEtoh (tlawrence3/Tasmanian-Devil): Nucleotide Salvage Pathway
Organism: Saccharomyces cerevisiae S288C
75 reactions and 28 genes.

- AMP + ATP <-> 2 ADP in the cytoplasm. adenylate kinase (EC 2.7.4.3), encoded by ADK1 [YDR226W].
- AMP + ATP <-> 2 ADP in the mitochondrion. adenylate kinase mitochondrial (EC 2.7.4.3), encoded by ADK2 [YER170W].
- AMP + GTP <-> ADP + GDP in the cytoplasm. adentylate kinase GTP (EC 2.7.4.10, 2.7.4.4), encoded by ADK1 [YDR226W].
- AMP + GTP <-> ADP + GDP in the mitochondrion. adentylate kinase GTP (EC 2.7.4.10, 2.7.4.4), encoded by ADK2 [YER170W].
- AMP + H2O -> Adenine + alpha D Ribose 5 phosphate in the cytoplasm. AMP nucleosidase (EC 3.2.2.4), encoded by AMD1 [YML035C] or YBR284W or YJL070C.
- Adenine + H2O + H -> Hypoxanthine + Ammonium in the cytoplasm. adenine deaminase (EC 3.5.4.2), encoded by AAH1 [YNL141W].
- Hypoxanthine + 5 Phospho alpha D ribose 1 diphosphate -> IMP + Diphosphate in the cytoplasm. hypoxanthine phosphoribosyltransferase Hypoxanthine (EC 2.4.2.8), encoded by HPT1 [YDR399W].
- H2O + IMP -> Inosine + Phosphate in the cytoplasm. 5 nucleotidase IMP (EC 3.1.3.5, 3.1.3.99), encoded by ISN1 [YOR155C].
- ATP + Inosine -> ADP + H + IMP in the cytoplasm. insosine kinase (EC 2.7.1.73), no gene assigned.
- Inosine + Phosphate <-> Hypoxanthine + alpha D Ribose 1 phosphate in the cytoplasm. purine nucleoside phosphorylase Inosine (EC 2.4.2.1, 2.4.2.15), encoded by PNP1 [YLR209C].
- Deoxyinosine + Phosphate <-> 2 Deoxy D ribose 1 phosphate + Hypoxanthine in the cytoplasm. purine nucleoside phosphorylase Deoxyinosine (EC 2.4.2.1, 2.4.2.4), encoded by PNP1 [YLR209C].
- Deoxyadenosine + Phosphate <-> 2 Deoxy D ribose 1 phosphate + Adenine in the cytoplasm. purine nucleoside phosphorylase Deoxyadenosine (EC 2.4.2.1), encoded by PNP1 [YLR209C].
- Deoxyguanosine + Phosphate <-> 2 Deoxy D ribose 1 phosphate + Guanine in the cytoplasm. purine nucleoside phosphorylase Deoxyguanosine (EC 2.4.2.1, 2.4.2.4), encoded by PNP1 [YLR209C].
- Guanine + H2O + H -> Ammonium + Xanthine in the cytoplasm. guanine deaminase (EC 3.5.4.3), encoded by GUD1 [YDL238C].
- Phosphate + Xanthosine <-> alpha D Ribose 1 phosphate + Xanthine in the cytoplasm. purine nucleoside phosphorylase Xanthosine (EC 2.4.2.-, 2.4.2.1), encoded by PNP1 [YLR209C].
- Adenosine + Phosphate <-> Adenine + alpha D Ribose 1 phosphate in the cytoplasm. purine nucleoside phosphorylase Adenosine (EC 2.4.2.1), encoded by PNP1 [YLR209C].
- Adenine + 5 Phospho alpha D ribose 1 diphosphate -> AMP + Diphosphate in the cytoplasm. adenine phosphoribosyltransferase (EC 2.4.2.7, 2.4.2.8), encoded by APT1 [YML022W] or APT2 [YDR441C].
- Guanosine + Phosphate <-> Guanine + alpha D Ribose 1 phosphate in the cytoplasm. purine nucleoside phosphorylase Guanosine (EC 2.4.2.1, 2.4.2.15), encoded by PNP1 [YLR209C].
- Guanine + 5 Phospho alpha D ribose 1 diphosphate -> GMP + Diphosphate in the cytoplasm. guanine phosphoribosyltransferase (EC 2.4.2.22, 2.4.2.7, 2.4.2.8), encoded by HPT1 [YDR399W].
- GMP + H2O -> Guanosine + Phosphate in the cytoplasm. 5 nucleotidase GMP (EC 3.1.3.5), no gene assigned.
- Guanosine + H2O -> Guanine + D_Ribose in the cytoplasm. gnnuc (EC 3.2.2.1, 3.2.2.8), encoded by URH1 [YDR400W].
- ATP + Guanosine -> ADP + GMP + H in the cytoplasm. guanosine kinase (EC 2.7.1.73), no gene assigned.
- Phosphate + Uridine <-> alpha D Ribose 1 phosphate + Uracil in the cytoplasm. pyrimidine nucleoside phosphorylase uracil (EC 2.4.2.2, 2.4.2.3), no gene assigned.
- 5 Phospho alpha D ribose 1 diphosphate + Xanthine -> Diphosphate + Xanthosine 5 phosphate in the cytoplasm. xanthine phosphoribosyltransferase (EC 2.4.2.22, 2.4.2.8), encoded by XPT1 [YJR133W].
- H2O + Xanthosine 5 phosphate -> Phosphate + Xanthosine in the cytoplasm. 5 nucleotidase XMP (EC 3.1.3.5), no gene assigned.
- ATP + 2 H2O -> AMP + 2 H + 2 Phosphate in the cytoplasm. ATP diphosphohydrolase (EC 3.6.1.5), encoded by YND1 [YER005W].
- ATP + H2O -> ADP + H + Phosphate in the cytoplasm. ATP maintenance requirement (EC 3.6.1.15, 3.6.1.3, 3.6.1.5), no gene assigned.
- CMP + H2O -> Cytosine + alpha D Ribose 5 phosphate in the cytoplasm. CMP nucleosidase (EC 3.2.2.10), no gene assigned.
- ATP + CMP <-> ADP + CDP in the cytoplasm. cytidylate kinase CMP (EC 2.7.4.14, 2.7.4.25), no gene assigned.
- ATP + CDP <-> ADP + CTP in the cytoplasm. nucleoside diphosphate kinase ATPCDP (EC 2.7.4.6), encoded by YNK1 [YKL067W].
- CTP + Reduced_thioredoxin -> dCTP + H2O + Oxidized_thioredoxin in the cytoplasm. ribonucleoside triphosphate reductase CTP (EC 1.17.4.2), encoded by TRX2 [YGR209C] or TRX1 [YLR043C].
- dCTP + H2O + H -> dUTP + Ammonium in the cytoplasm. dCTP deaminase (EC 3.5.4.13), encoded by DCD1 [YHR144C].
- ATP + dUDP <-> ADP + dUTP in the cytoplasm. nucleoside diphosphate kinase ATPdUDP (EC 2.7.4.6), encoded by YNK1 [YKL067W].
- ATP + dCDP <-> ADP + dCTP in the cytoplasm. nucleoside diphosphate kinase ATPdCDP (EC 2.7.4.6), encoded by YNK1 [YKL067W].
- CDP + Reduced_thioredoxin -> dCDP + H2O + Oxidized_thioredoxin in the cytoplasm. ribonucleoside diphosphate reductase CDP (EC 1.17.4.1), encoded by ((RNR1 [YER070W] and RNR2 [YJL026W]) and TRX1 [YLR043C]) or ((RNR1 [YER070W] and RNR2 [YJL026W]) and TRX2 [YGR209C]).
- ATP + dCMP <-> ADP + dCDP in the cytoplasm. cytidylate kinase dCMP (EC 2.7.4.13, 2.7.4.14, 2.7.4.25), no gene assigned.
- ATP + dAMP <-> ADP + dADP in the cytoplasm. deoxyadenylate kinase (EC 2.7.4.11, 2.7.4.13, 2.7.4.3), no gene assigned.
- ATP + dADP <-> ADP + dATP in the cytoplasm. nucleoside diphosphate kinase ATPdADP (EC 2.7.4.6), encoded by YNK1 [YKL067W].
- ATP + dTMP <-> ADP + dTDP in the cytoplasm. dTMP kinase (EC 2.7.4.12, 2.7.4.13, 2.7.4.9), encoded by CDC8 [YJR057W].
- ATP + dTDP <-> ADP + dTTP in the cytoplasm. nucleoside diphosphate kinase ATPdTDP (EC 2.7.4.6), encoded by YNK1 [YKL067W].
- GTP + 2 H2O -> GMP + 2 H + 2 Phosphate in the cytoplasm. GTP diphosphohydrolase (EC 3.6.1.5), encoded by YND1 [YER005W].
- ADP + H2O -> AMP + H + Phosphate in the cytoplasm. nucleoside diphosphatase ADP (EC 3.1.3, 3.1.3.2, 3.6.1.15), encoded by YND1 [YER005W].
- GDP + H2O -> GMP + H + Phosphate in the cytoplasm. nucleoside diphosphatase GDP (EC 3.6.1.42, 3.6.1.5, 3.6.1.6), encoded by YND1 [YER005W].
- H2O + UDP -> H + Phosphate + UMP in the cytoplasm. nucleoside diphosphatase UDP (EC 3.1.3.2, 3.6.1.5, 3.6.1.6), encoded by YND1 [YER005W].
- H2O + UMP -> Phosphate + Uridine in the cytoplasm. 5 nucleotidase UMP (EC 3.1.3.5), encoded by SDT1 [YGL224C].
- ATP + UMP <-> ADP + UDP in the cytoplasm. UMP kinase (EC 2.7.4.14, 2.7.4.22, 2.7.4.4), encoded by URA6 [YKL024C].
- ATP + GDP <-> ADP + GTP in the cytoplasm. nucleoside diphosphate kinase ATPGDP (EC 2.7.4.6), encoded by YNK1 [YKL067W].
- ATP + UDP <-> ADP + UTP in the cytoplasm. nucleoside diphosphate kinase ATPUDP (EC 2.7.4.6), encoded by YNK1 [YKL067W].
- Reduced_thioredoxin + UTP -> dUTP + H2O + Oxidized_thioredoxin in the cytoplasm. ribonucleoside triphosphate reductase UTP (EC 1.17.4.2), encoded by TRX1 [YLR043C] or TRX2 [YGR209C].
- 2 H2O + UTP -> 2 H + 2 Phosphate + UMP in the cytoplasm. UTP diphosphohydrolase (EC 3.6.1.5), encoded by YND1 [YER005W].
- dUMP + H2O -> Deoxyuridine + Phosphate in the cytoplasm. 5 nucleotidase dUMP (EC 3.1.3.5, 3.1.3.89), no gene assigned.
- dCMP + H2O -> Deoxycytidine + Phosphate in the cytoplasm. 5 nucleotidase dCMP (EC 3.1.3.5, 3.1.3.89), no gene assigned.
- Deoxycytidine + H2O + H -> Deoxyuridine + Ammonium in the cytoplasm. deoxycytidine deaminase (EC 3.5.4.5), encoded by CDD1 [YLR245C].
- CMP + H2O -> Cytidine + Phosphate in the cytoplasm. 5 nucleotidase CMP (EC 3.1.3.5, 3.1.3.91), encoded by SDT1 [YGL224C].
- Cytidine + GTP -> CMP + GDP + H in the cytoplasm. cytidine kinase GTP (EC 2.7.1.213, 2.7.1.48), encoded by URK1 [YNR012W].
- dTMP + H2O -> Phosphate + Thymidine in the cytoplasm. 5 nucleotidase dTMP (EC 3.1.3.35, 3.1.3.5, 3.1.3.89), no gene assigned.
- dAMP + H2O -> Deoxyadenosine + Phosphate in the cytoplasm. 5 nucleotidase dAMP (EC 3.1.3.5, 3.1.3.89), no gene assigned.
- Deoxyadenosine + H2O + H -> Deoxyinosine + Ammonium in the cytoplasm. Deoxyadenosine deaminase (EC 3.5.4.4), encoded by AAH1 [YNL141W].
- AMP + H2O -> Adenosine + Phosphate in the cytoplasm. 5 nucleotidase AMP (EC 3.1.3.5), no gene assigned.
- Adenosine + H2O + H -> Inosine + Ammonium in the cytoplasm. Adenosine deaminase (EC 3.5.4.4), encoded by AAH1 [YNL141W].
- Adenosine + ATP -> ADP + AMP + H in the cytoplasm. adenosine kinase (EC 2.7.1.20, 2.7.1.74), encoded by ADO1 [YJR105W].
- Adenosine + H2O -> Adenine + D_Ribose in the cytoplasm. adenosine hydrolase (EC 3.2.2.1, 3.2.2.7, 3.2.2.8), encoded by URH1 [YDR400W].
- GTP + H2O -> GDP + H + Phosphate in the cytoplasm. nucleoside triphosphatase GTP (EC 3.6.1.15, 3.6.1.5, 3.6.5.1), no gene assigned.
- ADP + Reduced_thioredoxin -> dADP + H2O + Oxidized_thioredoxin in the cytoplasm. ribonucleoside diphosphate reductase ADP (EC 1.17.4.1), encoded by ((RNR3 [YIL066C] and RNR2 [YJL026W]) and TRX1 [YLR043C]) or ((RNR3 [YIL066C] and RNR2 [YJL026W]) and TRX2 [YGR209C]) or ((RNR1 [YER070W] and RNR2 [YJL026W]) and TRX1 [YLR043C]) or ((RNR1 [YER070W] and RNR2 [YJL026W]) and TRX2 [YGR209C]).
- GDP + Reduced_thioredoxin -> dGDP + H2O + Oxidized_thioredoxin in the cytoplasm. ribonucleoside diphosphate reductase GDP (EC 1.17.4.1), encoded by ((RNR1 [YER070W] and RNR2 [YJL026W]) and TRX1 [YLR043C]) or ((RNR1 [YER070W] and RNR2 [YJL026W]) and TRX2 [YGR209C]).
- dGDP + H2O -> dGMP + H + Phosphate in the cytoplasm. nucleoside diphosphatase dGDP (EC 3.1.3.5, 3.6.1.6), no gene assigned.
- dGMP + H2O -> Deoxyguanosine + Phosphate in the cytoplasm. 5 nucleotidase dGMP (EC 3.1.3.5, 3.1.3.89), no gene assigned.
- ATP + dGDP <-> ADP + dGTP in the cytoplasm. nucleoside diphosphate kinase ATPdGDP (EC 2.7.4.6), encoded by YNK1 [YKL067W].
- dGTP + H2O -> dGDP + H + Phosphate in the cytoplasm. nucleoside triphosphatase dGTP (EC 3.6.1, 3.6.1.15), no gene assigned.
- Reduced_thioredoxin + UDP -> dUDP + H2O + Oxidized_thioredoxin in the cytoplasm. ribonucleoside diphosphate reductase UDP (EC 1.17.4.1), encoded by ((RNR1 [YER070W] and RNR2 [YJL026W]) and TRX1 [YLR043C]) or ((RNR1 [YER070W] and RNR2 [YJL026W]) and TRX2 [YGR209C]).
- ATP + dUMP <-> ADP + dUDP in the cytoplasm. uridylate kinase dUMP (EC 2.7.4.13, 2.7.4.4, 2.7.4.9), encoded by URA6 [YKL024C].
- ATP + Reduced_thioredoxin -> dATP + H2O + Oxidized_thioredoxin in the cytoplasm. ribonucleoside triphosphate reductase ATP (EC 1.17.4.2), encoded by TRX1 [YLR043C] or TRX2 [YGR209C].
- GTP + Reduced_thioredoxin -> dGTP + H2O + Oxidized_thioredoxin in the cytoplasm. ribonucleoside triphosphate reductase GTP (EC 1.17.4.2), encoded by TRX1 [YLR043C] or TRX2 [YGR209C].
- AMP + ITP <-> ADP + IDP in the cytoplasm. adentylate kinase ITP, encoded by ADK1 [YDR226W].
- ATP + IDP <-> ADP + ITP in the cytoplasm. nucleoside diphosphate kinase ATPIDP (EC 2.7.4.6), encoded by YNK1 [YKL067W].

Genes: AAH1, ADK1, ADK2, ADO1, URH1, APT1, APT2, AMD1, YBR284W, YJL070C, YND1, URK1, DCD1, CDD1, CDC8, GUD1, HPT1, YNK1, ISN1, SDT1, PNP1, RNR3, RNR2, TRX1, TRX2, RNR1, URA6, XPT1